# ABC transporters - Bifidobacterium animalis subsp. lactis AD011
KEGG pathway bla02010
Organism: Bifidobacterium animalis subsp. lactis AD011 (Prokaryotes > Bacteria > Actinomycetota > Bifidobacterium)
Projected from a reference pathway through KEGG orthologs, so not all of it need apply to this organism.
Class: Environmental Information Processing > Membrane transport

Interactions and regulation (reference wiring, genes placed by orthology)
Orthophosphate is linked to the complex of pstB + pstA + pstC + pstS (relation type not given).
Alkanesulfonate is linked to the complex of BLA_1027 [ssuB] + BLA_1029 [ssuC] + BLA_1028 [ssuA] (relation type not given).
L-Glutamate is linked to the complex of gluA + gluD + gluC + gluB/BLA_1276 [gluB] (relation type not given).
Maltose/Maltodextrin is linked to msiK (relation type not given).
Galactose oligosaccharide/Cyclomaltodextrin/Maltodextrin is linked to the complex of msiK + BLA_0904 [ganQ] + BLA_0905 [ganP] + BLA_0906 [cycB] (relation type not given).
L-Valine/L-Leucine/L-Isoleucine is linked to the complex of livF + BLA_0125 [livG] + BLA_0124 [livM] + BLA_0123 [livH] (relation type not given).
Melibiose/Raffinose/Isomaltotriose is linked to the complex of msiK + msmG/BLA_1047 [msmG] + msmF/BLA_1046 [msmF] + msmE (relation type not given).
Mannitol/D-Sorbitol is linked to msiK (relation type not given).
D-Methionine is linked to the complex of BLA_0849 [metN]/BLA_0962 [metN] + BLA_0848 [metI]/BLA_0963 [metI] + BLA_0850 [metQ]/BLA_0961 [metQ] (relation type not given).
Sucrose/Maltose/alpha,alpha-Trehalose is linked to msiK (relation type not given).
Oligopeptide is linked to the complex of dppD + dppC + dppB + dppA (relation type not given).
Cellobiose is linked to the complex of msiK + BLA_0622 [cebG] (relation type not given).
alpha-1,5-L-Arabinobiose/alpha-1,5-L-Arabinotriose/alpha-1,5-L-Arabinotetraose is linked to msiK (relation type not given).
Chitobiose is linked to msiK (relation type not given).
D-Glucose/D-Mannose is linked to msiK (relation type not given).
Zinc cation is linked to BLA_0171 [znuA] (relation type not given).
Biotin is linked to the complex of BLA_1220 [bioM] + BLA_0299 [bioY] (relation type not given).
Biotin is linked to the complex of BLA_0169 [ecfT]/BLA_0987 [ecfT] + BLA_0299 [bioY] (relation type not given).

Genes
BLA_1028: extracellular solute-binding protein, family 3 precursor [K15553]
BLA_1029: binding-protein-dependent transport systems inner membrane component precursor [K15554]
BLA_1027: putative ABC transporter ATP-binding protein [K15555; EC 7.6.2.14]
msiK (BLA_1533): ATP binding protein of ABC transporter for sugars [K10112; EC 7.5.2.-]
BLA_0906: putative sugar-binding secreted protein [K15770]
BLA_0905: putative sugar ABC transport system membrane protein [K15771]
BLA_0904: putative sugar ABC transport system membrane protein [K15772]
msmE (BLA_1522): sugar binding protein of ABC transporter system [K10117]
BLA_1046: putative binding protein-dependent transporter [K10118]
msmF (BLA_1521): sugar permease of ABC transporter system [K10118]
BLA_1047: putative binding protein-dependent transporter [K10119]
msmG (BLA_1520): sugar permease of ABC transporter system [K10119]
BLA_0622: putative sugar transport integral membrane protein [K10242]
pstS (BLA_0327): phosphate-binding transport protein of ABC transporter system [K02040]
pstC (BLA_0328): phosphate ABC transporter, permease protein PstC [K02037]
pstA (BLA_0329): phosphate ABC transporter, permease protein PstA [K02038]
pstB (BLA_0330): phosphate ABC transporter, ATP-binding protein [K02036; EC 7.3.2.1]
gluB (BLA_1199): glutamate-binding protein of ABC transporter system [K10005]
BLA_1276: solute binding protein of ABC transporter system [K10005]
gluC (BLA_1200): permease protein of ABC transporter for glutamate [K10006]
gluD (BLA_1201): permease protein of ABC transporter for glutamate [K10007]
gluA (BLA_1198): ATP-binding protein of ABC transporter for glutamate [K10008; EC 7.4.2.1]
livF (BLA_0127): branched-chain amino acid transport system substrate-binding protein [K01999]
livF (BLA_0164): branched-chain amino acid transport system substrate-binding protein [K01999]
BLA_0123: branched-chain amino acid ABC-type transport system permease components [K01997]
BLA_0124: branched-chain amino acid transport system permease protein [K01998]
BLA_0125: branched-chain amino acid transport system ATP-binding protein [K01995]
livF (BLA_0126): ABC-type branched-chain amino acid transport systems ATPase component [K01996]
BLA_0850: lipoprotein [K02073]
BLA_0961: ABC-type transport systems, periplasmic component [K02073]
BLA_0848: ABC transporter permease [K02072]
BLA_0963: permease protein of ABC transporter system [K02072]
BLA_0849: methionine import ATP-binding protein MetN 2 [K02071]
BLA_0962: methionine import ATP-binding protein MetN [K02071]
dppA (BLA_0492): DppA [K15580]
dppA (BLA_0723): DppA [K15580]
dppB (BLA_0722): probable permease protein of ABC-transporter for peptides [K15581]
dppC (BLA_0721): probable permease protein of ABC-transporter for peptides [K15582]
dppD (BLA_0720): dipeptide transport ATP-binding protein [K10823, K15583]
BLA_0171: periplasmic solute binding protein precursor [K09815]
BLA_0299: BioY family protein [K03523]
BLA_1220: ATP binding protein of ABC transporter [K16784; EC 7.6.2.-]
BLA_0169: possible ABC transporter permease for cobalt [K16785]
BLA_0987: cobalt transport protein [K16785]
ftsX (BLA_1077): FtsX-like protein involved in cell division [K09811]
ftsE (BLA_1076): cell division ATP-binding protein FtsE [K09812]
BLA_0884: probable permease protein of ABC transporter system [K18889]
BLA_0883: probable permease protein of ABC transporter system [K18890]
BLA_0157: probable permease protein of ABC transporter system [K18887]
BLA_0503: ATP-binding protein of ABC transporter [K18887]
BLA_0158: probable permease protein of ABC transporter system [K18888]
BLA_0502: ABC transporter, ATP-binding transmembrane protein [K18888]
BLA_0605: ATP binding protein of ABC transporter [K16014]
